De Novo Triacylglycerol Biosynthesis TG(a-25:0/20:0/14:0) (PW164815)

Organism: Bos taurus
Category: Metabolic
Propagated by homology from PW039903

Description:
A triglyceride (TG, triacylglycerol, TAG, or triacylglyceride) is an ester derived from glycerol and three fatty acids. Triglycerides are the main constituents of body fat in humans and other animals, as well as vegetable fat. They are also present in the blood to enable the bidirectional transference of adipose fat and blood glucose from the liver, and are a major component of human skin oils. (Wikipedia) De novo biosynthesis of triglycerides is also known as the phosphatidic acid pathway, and it is mainly associated with the liver and adipose tissue. All membrane-localized enzymes are coloured dark green in the image. First, dihydroxyacetone phosphate (or glycerone phosphate) from glycolysis is used by the cytosolic enzyme glycerol-3-phosphate dehydrogenase [NAD(+)] to synthesize sn-glycerol 3-phosphate. Second, the mitochondrial outer membrane enzyme glycerol-3-phosphate acyltransferase esterifies an acyl-group to the sn-1 position of sn-glycerol 3-phosphate to form 1-acyl-sn-glycerol 3-phosphate (lysophosphatidic acid or LPA). The next three steps are localized to the endoplasmic reticulum membrane. The enzyme 1-acyl-sn-glycerol-3-phosphate acyltransferase converts LPA into phosphatidic acid (1,2-diacyl-sn-glycerol 3-phosphate) by esterifying an acyl-group to the sn-2 position of the glycerol backbone. Next, magnesium-dependent phosphatidate phosphatase catalyzes the conversion of phosphatidic acid into diacylglycerol. Last, the enzyme diacylglycerol O-acyltransferase synthesizes triacylglycerol from diacylglycerol and a fatty acyl-CoA.

Reactions among these elements:
1. Dihydroxyacetone phosphate + NADH => Glycerol 3-phosphate + NAD; enzyme: Glycerol-3-phosphate dehydrogenase [NAD(+)], cytoplasmic (GPD1)
2. Anteisopentacosanoyl-CoA + Glycerol 3-phosphate => Coenzyme A + LysoPA(a-25:0/0:0); enzyme: Glycerol-3-phosphate acyltransferase (GNPAT)
3. LysoPA(a-25:0/0:0) + Eicosanoyl-CoA => Coenzyme A + PA(a-25:0/20:0); enzyme: 1-Acyl-sn-glycerol-3-phosphate acyltransferase
4. PA(a-25:0/20:0) + Water => DG(a-25:0/20:0/0:0) + Phosphate; enzyme: Phosphatidate phosphatase
5. DG(a-25:0/20:0/0:0) + Tetradecanoyl-CoA  => TG(a-25:0/20:0/14:0) + Coenzyme A; enzyme: Diacylglycerol O-acyltransferase

Proteins:
Glycerol-3-phosphate dehydrogenase [NAD(+)], cytoplasmic (GPD1, Q5EA88)

Metabolites:
Anteisopentacosanoyl-CoA; Coenzyme A; DG(a-25:0/20:0/0:0); Dihydroxyacetone phosphate; Eicosanoyl-CoA; Glycerol 3-phosphate; Hydrogen Ion; LysoPA(a-25:0/0:0); NAD; NADH; PA(a-25:0/20:0); Phosphate; Tetradecanoyl-CoA ; TG(a-25:0/20:0/14:0); Water